Path2Models BMID000000140542: D-Glutamine and D-glutamate metabolism
Organism: Bacillus atrophaeus (strain 1942)
7 reactions and 28 genes.
The model assigns no subsystems; reactions are grouped by the KEGG pathway of their KEGG reaction, so a group may be only a fragment of its pathway. Arrows are two-way because the pipeline did not curate directions.

- H2O + L-glutamine zwitterion ⇌ NH4(+) + L-glutamate in the intracellular. L-Glutamine amidohydrolase (EC 1.4.1.13, 1.4.7.1, 3.5.1.2, 3.5.1.38, 4.3.3.6, 6.3.5.4, 6.3.5.5), encoded by BATR1942_05190 or BATR1942_19860 or BATR1942_06540 or MetaCyc_GHTA_624_MONOMER or MetaCyc_GHTA_1481_MONOMER or MetaCyc_GHTA_2610_MONOMER or MetaCyc_GHTA_3757_MONOMER or MetaCyc_GHTA_671_MONOMER or MetaCyc_GHTA_672_MONOMER or MetaCyc_GHTA_1059_MONOMER or MetaCyc_GHTA_1131_MONOMER or MetaCyc_GHTA_1132_MONOMER or MetaCyc_GHTA_1480_MONOMER or MetaCyc_GHTA_4015_MONOMER. KEGG R00256.
- H2O + NAD(+) + L-glutamate ⇌ H(+) + NADH(2-) + NH4(+) + 2-oxoglutarate in the intracellular. L-glutamate:NAD+ oxidoreductase (deaminating) (EC 1.4.1.2, 1.4.1.3, 1.4.1.4), encoded by BATR1942_02365 or BATR1942_09360 or BATR1942_19785 or BATR1942_07310 or BATR1942_07315 or BATR1942_09045 or MetaCyc_GHTA_495_MONOMER. KEGG R00243.
- H2O + NADP(+) + L-glutamate ⇌ H(+) + NH4(+) + 2-oxoglutarate + NADPH in the intracellular. L-Glutamate:NADP+ oxidoreductase (deaminating) (EC 1.4.1.13, 1.4.1.2, 1.4.1.3, 1.4.1.4), encoded by BATR1942_19785 or BATR1942_02365 or BATR1942_07310 or BATR1942_07315 or BATR1942_09045 or BATR1942_09360 or MetaCyc_GHTA_1481_MONOMER or MetaCyc_GHTA_1480_MONOMER or MetaCyc_GHTA_4000_MONOMER. KEGG R00248.
- NH4(+) + D-glutamate ⇌ D-glutamine + H2O in the intracellular. D-Glutamine amidohydrolase (EC 3.5.1.2, 3.5.1.35, 3.5.1.38), encoded by BATR1942_05190 or BATR1942_19860. KEGG R01579.
- L-glutamate ⇌ D-glutamate in the intracellular. glutamate racemase (EC 5.1.1.3), encoded by BATR1942_11960 or MetaCyc_GHTA_2395_MONOMER. KEGG R00260.
- H(+) + ADP + phosphate + UDP-N-acetylmuramoyl-L-alanyl-D-glutamate(4-) ⇌ UDP-N-acetylmuramoyl-L-alaninate(3-) + ATP + D-glutamate in the intracellular. UDP-N-acetylmuramoyl-L-alanine:D-glutamate ligase(ADP-forming) (EC 6.3.2.9), encoded by BATR1942_05395 or MetaCyc_GHTA_1100_MONOMER. KEGG R02783.
- H(+) + UDP-N-acetylmuramoyl-L-alaninate(3-) + ADP + phosphate ⇌ ATP + L-alanine zwitterion + UDP-N-acetyl-alpha-D-muramate in the intracellular. UDP-N-acetylmuramate:L-alanine ligase (ADP-forming) (EC 6.3.2.8), encoded by BATR1942_12705 or MetaCyc_GHTA_2542_MONOMER. KEGG R03193.